One subsystem of KB1 (AGStecher/OMM12-Resource), a genome-scale metabolic model of Enterococcus faecalis: 21 reactions and 4 genes.

1. Acetyl-CoA:formate C-acetyltransferase, EC 2.3.1.54
   Pyruvate + CoA => Formate + Acetyl-CoA  (cytosol)
   Genes: QQR12232_1

2. acetaldehyde:NAD+ oxidoreductase (CoA-acetylating), EC 1.2.1.10
   NAD + CoA + Acetaldehyde <=> H+ + NADH + Acetyl-CoA  (cytosol)
   Genes: QQR11613_1

3. Ethanol:NAD+ oxidoreductase, EC 1.1.1.1
   NAD + Ethanol <=> H+ + NADH + Acetaldehyde  (cytosol)
   Genes: QQR11613_1

4. Glycerol:NAD+ oxidoreductase, EC 1.1.1.1
   NAD + Glycerol <=> H+ + NADH + D-Glyceraldehyde  (cytosol)
   Genes: QQR11613_1 or QQR13436_1 or QQR13508_1

5. butanal:NAD+ oxidoreductase (CoA-acylating), EC 1.2.1.10
   NAD + CoA + Butanal <=> H+ + NADH + Butyryl-CoA  (cytosol)
   Genes: QQR11613_1

6. Retinol:NAD+ oxidoreductase, EC 1.1.1.1
   NAD + Retinol <=> H+ + NADH + Retinal  (cytosol)
   Genes: QQR11613_1

7. Propane-1,3-diol:NAD+ 1-oxidoreductase, EC 1.1.1.1
   H+ + NADH + Propanal <=> NAD + Optal  (cytosol)
   Genes: QQR11613_1

8. Phenylethylalcohol:NAD+ oxidoreductase, EC 1.1.1.1
   NAD + 2-phenylethanol <=> H+ + NADH + alpha-Tolualdehyde  (cytosol)
   Genes: QQR11613_1

9. 4-Hydroxyphenylethanol:NAD+ oxidoreductase, EC 1.1.1.1
   NAD + Tyrosol <=> H+ + NADH + 4-Hydroxyphenylacetaldehyde  (cytosol)
   Genes: QQR11613_1

10. rxn03282, EC 1.1.1.1
   NAD + 5beta-Cholestane-3alpha,7alpha,26-triol <=> H+ + NADH + 3alpha,7alpha-Dihydroxy-5beta-cholestan-26-al  (cytosol)
   Genes: QQR11613_1

11. 3,4-Dihydroxyphenylethyleneglycol:NAD+ oxidoreductase, EC 1.1.1.1
   NAD + 3,4-Dihydroxyphenylethyleneglycol <=> H+ + NADH + 3,4-Dihydroxymandelaldehyde  (cytosol)
   Genes: QQR11613_1

12. 3-Methylbutanol:NAD(P) oxidoreductase, EC 1.1.1.1
   NAD + Isoamyl alcohol <=> H+ + NADH + 3-Methylbutanal  (cytosol)
   Genes: QQR11613_1

13. 1-hydroxymethylnaphthalene:NAD+ oxidoreductase, EC 1.1.1.1
   NAD + 1-Naphthalenemethanol <=> H+ + NADH + 1-Naphthaldehyde  (cytosol)
   Genes: QQR11613_1

14. (2-naphthyl)methanol:NAD+ oxidoreductase, EC 1.1.1.1
   NAD + (2-Naphthyl)methanol <=> H+ + NADH + 2-Naphthaldehyde  (cytosol)
   Genes: QQR11613_1

15. propanoyl-CoA:formate C-propanoyltransferase, EC 2.3.1.54
   CoA + 2-Oxobutyrate => Formate + Propionyl-CoA  (cytosol)
   Genes: QQR12232_1

16. Trichloroethanol:NAD+ oxidoreductase, EC 1.1.1.1
   H+ + NADH + Chloral hydrate => H2O + NAD + Trichloroethanol  (cytosol)
   Genes: QQR11613_1

17. alcophosphamide:NAD+ oxidoreductase, EC 1.1.1.1
   H+ + NADH + Aldophosphamide <=> NAD + Alcophosphamide  (cytosol)
   Genes: QQR11613_1

18. 2-phenyl-1,3-propanediol monocarbamate:NAD+ oxidoreductase, EC 1.1.1.1
   NAD + 2-Phenyl-1,3-propanediol monocarbamate <=> H+ + NADH + 3-Carbamoyl-2-phenylpropionaldehyde  (cytosol)
   Genes: QQR11613_1

19. 4-hydroxy-5-phenyltetrahydro-1,3-oxazin-2-one:NAD+ oxidoreductase, EC 1.1.1.1
   NAD + 4-Hydroxy-5-phenyltetrahydro-1,3-oxazin-2-one <=> H+ + NADH + 5-Phenyl-1,3-oxazinane-2,4-dione  (cytosol)
   Genes: QQR11613_1

20. trans-3-Chloro-2-propene-1-ol:NAD+ oxidoreductase, EC 1.1.1.1
   NAD + trans-3-Chloro-2-propene-1-ol <=> H+ + NADH + 3-Chloroallyl aldehyde  (cytosol)
   Genes: QQR11613_1

21. cis-3-Chloro-2-propene-1-ol:NAD+ oxidoreductase, EC 1.1.1.1
   NAD + cis-3-Chloro-2-propene-1-ol <=> H+ + NADH + cis-3-Chloroallyl aldehyde  (cytosol)
   Genes: QQR11613_1

Subsystem: pyruvate fermentation to ethanol I